570508.6 (emmamglass/PATHGENN): Glutathione metabolism
Organism: Helicobacter pylori P12
9 reactions and 5 genes.
The model file names no subsystems; reactions are grouped by the subsystem or pathway that their identifiers have in BiGG, VMH, KEGG or MetaCyc, so a group may be only a fragment of its pathway.
Identifiers like hpp:HPP12_1083 are KEGG genes, often of other species, which seem to stand in for this genome's matching genes.

1. (5-Glutamyl)-peptide:amino-acid 5-glutamyltransferase (rxn11997_c), EC 2.3.2.2
   R-S-Glutathione + H2O <-> R-S-Cysteinylglycine + L-Glutamate  (cytosol)
   Genes: hpp:HPP12_1083

2. Glutathione Gamma-Glutamylaminopeptidase (rxn33431_c), EC 2.3.2.2, 3.4.19.13
   H2O + GSH <-> L-Glutamate + Cys-Gly  (cytosol)
   Genes: hpp:HPP12_1083

3. Glutathione:L-Amino-Acid 5-Glutamyltransferase (rxn05952_c), EC 2.3.2.2
   GSH + L-Amino acid <-> (5-L-Glutamyl)-L-amino acid + Cys-Gly  (cytosol)
   Genes: hpp:HPP12_1083

4. L-cysteinylglycine dipeptidase (rxn32991_c), EC 3.4.11.1, 3.4.11.2, 3.4.11.23
   H2O + Cys-Gly <-> Glycine + L-Cysteine  (cytosol)
   Genes: hpp:HPP12_0576

5. Cytosol Aminopeptidase (rxn31689_c), EC 3.4.11.1, 3.4.11.2, 3.4.11.23
   H2O + R-S-Cysteinylglycine <-> R-S-Alanine + Glycine  (cytosol)
   Genes: hpp:HPP12_0576

6. S-adenosylmethioninamine:cadaverine 3-aminopropyltransferase (rxn12049_c), EC 2.5.1.16
   Cadaverine + S-Adenosylmethioninamine <-> Aminopropylcadaverine + H+ + 5-Methylthioadenosine  (cytosol)
   Genes: hpp:HPP12_0839

7. Isocitrate Dehydrogenase (Nadp+) (rxn33806_c), EC 1.1.1.42
   NADP + Isocitrate -> NADPH + CO2 + 2-Oxoglutarate  (cytosol)
   Genes: hpp:HPP12_0023

8. gamma-L-Glutamyl-L-cysteinyl-glycine:spermidine ligase (ADP-forming) (rxn01403_c), EC 6.3.1.8, 6.3.1.9
   ATP + GSH + Spermidine -> Glutathionylspermidine + ADP + Phosphate + H+  (cytosol)
   Genes: zal:AZF00_15680

9. gamma-L-Glutamyl-L-cysteinyl-glycine:spermidine amidase (rxn01404_c), EC 3.5.1.-, 3.5.1.78
   H2O + Glutathionylspermidine <-> GSH + Spermidine  (cytosol)
   Genes: zal:AZF00_15680

Genes: hpp:HPP12_1083, hpp:HPP12_0839, zal:AZF00_15680, hpp:HPP12_0576, hpp:HPP12_0023